AGORA2 Methyloversatilis universalis Fam50001: Tyrosine metabolism
Organism: Methyloversatilis universalis Fam50001
6 reactions and 16 genes.
Reactions are grouped by the subsystem they have in other AGORA2 strains.

- 3,4-Dihydroxymandelaldehyde + H+ + NADH <=> 3,4-Dihydroxyphenylethyleneglycol + NAD+ in the cytoplasm. 3, 4-Dihydroxyphenylethyleneglycol:NAD+ Oxidoreductase (EC 1.1.1.1), encoded by g.216519.CDS.1120 or g.216519.CDS.3518 or g.216519.CDS.2192. Rhea 31150; KEGG R04880; MetaNetX MNXR94833.
- L-dopa + H+ => CO2 + Dopamine in the cytoplasm. 3-Hydroxy-L-Tyrosine Carboxy-Lyase (EC 4.1.1.28), encoded by g.216519.CDS.2873 or g.216519.CDS.1659. MetaNetX MNXR94896.
- NAD+ + Prephenate => 3-(4-hydroxyphenyl)pyruvate + CO2 + NADH in the cytoplasm. prephenate dehydrogenase (EC 1.3.1.12), encoded by g.216519.CDS.562. MetaNetX MNXR4402.
- 2-Oxoglutarate + L-tyrosine <=> 3-(4-hydroxyphenyl)pyruvate + L-glutamate in the cytoplasm. Tyrosine Transaminase (EC 2.6.1.1, 2.6.1.5, 2.6.1.57, 2.6.1.9), encoded by g.216519.CDS.1387 or g.216519.CDS.2633 or g.216519.CDS.3380 or g.216519.CDS.1560 or g.216519.CDS.2663 or g.216519.CDS.2402 or g.216519.CDS.2041 or g.216519.CDS.1882 or (g.216519.CDS.431 and g.216519.CDS.3195). KEGG R00734; MetaNetX MNXR105000.
- NADP+ + Prephenate => 3-(4-hydroxyphenyl)pyruvate + CO2 + NADPH in the cytoplasm. PrephenateNADP+ oxidoreductase(decarboxylating) (EC 1.3.1.13), encoded by g.216519.CDS.562. MetaNetX MNXR4403.
- H+ + L-tyrosine => CO2 + Tyramine in the cytoplasm. L-Tyrosine Carboxy-Lyase (EC 4.1.1.25, 4.1.1.28), encoded by g.216519.CDS.1659 or g.216519.CDS.2873. KEGG R00736; MetaNetX MNXR104990.